# Cardiolipin Biosynthesis CL(i-13:0/14:0/i-17:0/20:0) (PW233313)

Organism: Homo sapiens
Category: Metabolic

## Summary
Cardiolipin (CL) is an important component of the inner mitochondrial membrane where it constitutes about 20% of the total lipid composition. It is essential for the optimal function of numerous enzymes that are involved in mitochondrial energy metabolism (Wikipedia). Cardiolipin biosynthesis occurs mainly in the mitochondria, but there also exists an alternative synthesis route for CDP-diacylglycerol that takes place in the endoplasmic reticulum. This second route may supplement this pathway. All membrane-localized enzymes are coloured dark green in the image. First, dihydroxyacetone phosphate (or glycerone phosphate) from glycolysis is used by the cytosolic enzyme glycerol-3-phosphate dehydrogenase [NAD(+)] to synthesize sn-glycerol 3-phosphate. Second, the mitochondrial outer membrane enzyme glycerol-3-phosphate acyltransferase esterifies an acyl-group to the sn-1 position of sn-glycerol 3-phosphate to form 1-acyl-sn-glycerol 3-phosphate (lysophosphatidic acid or LPA). Third, the enzyme 1-acyl-sn-glycerol-3-phosphate acyltransferase converts LPA into phosphatidic acid (PA or 1,2-diacyl-sn-glycerol 3-phosphate) by esterifying an acyl-group to the sn-2 position of the glycerol backbone. PA is then transferred to the inner mitochondrial membrane to continue cardiolipin synthesis. Fourth, magnesium-dependent phosphatidate cytidylyltransferase catalyzes the conversion of PA into CDP-diacylglycerol. Fifth, CDP-diacylglycerol--glycerol-3-phosphate 3-phosphatidyltransferase synthesizes phosphatidylglycerophosphate (PGP). Sixth, phosphatidylglycerophosphatase and protein-tyrosine phosphatase dephosphorylates PGP to form phosphatidylglycerol (PG). Last, cardiolipin synthase catalyzes the synthesis of cardiolipin by transferring a phosphatidyl group from a second CDP-diacylglycerol to PG. It requires a divalent metal cation cofactor.

## Reactions among these elements
1. Dihydroxyacetone phosphate + NADH => Glycerol 3-phosphate + NAD; catalyst: Glycerol-3-phosphate dehydrogenase [NAD(+)], cytoplasmic (GPD1)
2. Isotridecanoyl-CoA + Glycerol 3-phosphate => Coenzyme A + LysoPA(i-13:0/0:0); catalyst: Glycerol-3-phosphate acyltransferase (GPAM)

## Proteins
Glycerol-3-phosphate dehydrogenase [NAD(+)], cytoplasmic (GPD1, P21695); 1-Acyl-sn-glycerol-3-phosphate acyltransferase epsilon (AGPAT5, Q9NUQ2); Phosphatidate cytidylyltransferase 2 (CDS2, O95674); CDP-diacylglycerol--glycerol-3-phosphate 3-phosphatidyltransferase, mitochondrial (PGS1, Q32NB8); Phosphatidylglycerophosphatase and protein-tyrosine phosphatase 1 (PTPMT1, Q8WUK0); Cardiolipin synthase (CRLS1, Q9UJA2); Glycerol-3-phosphate acyltransferase

## Genes in the diagram
GPAM

## Metabolites
Coenzyme A; Cytidine monophosphate; Cytidine triphosphate; Dihydroxyacetone phosphate; Glycerol 3-phosphate; Hydrogen Ion; Isotridecanoyl-CoA; LysoPA(i-13:0/0:0); NAD; NADH; PG(16:0/16:0); Phosphate; Pyrophosphate; Tetradecanoyl-CoA ; Water

## References
PMID 16678169, PMID 21173190, PMID 22409430, PMID 18238778